Cell Wall/Membrane/Envelope Metabolism in an organism or community that the file does not name
Subsystem of SRR9220730.asm1 (Gibbons-Lab/2021_microbiome_course_data), a genome-scale metabolic model of an organism or community that the file does not name. It holds 3 reactions and 2 genes.
The model file names no subsystems; reactions are grouped by the subsystem or pathway that their identifiers have in BiGG, VMH, KEGG or MetaCyc, so a group may be only a fragment of its pathway.

reaction | equation | compartment | EC | gene rule | PMID
UAGDP_1: UDP-N-acetylglucosamine diphosphorylase | N-Acetyl-D-glucosamine 1-phosphate + UTP + H+ → Diphosphate + UDP-N-acetyl-D-glucosamine | cytosol | - | k141_61_29 | -
UAGCVT_1: UDP-N-acetylglucosamine 1-carboxyvinyltransferase | Phosphoenolpyruvate + UDP-N-acetyl-D-glucosamine → Phosphate + UDP-N-acetyl-3-O-(1-carboxyvinyl)-D-glucosamine | cytosol | - | k141_28_26 | -
UAGPT2_1: UDP-N-acetylglucosamine-N-acetylmuramyl-(pentapeptide)pyrophosphoryl-undecaprenol N-acetylglucosamine transferase | Undecaprenyl-diphospho-N-acetylmuramoyl-L-alanyl-gamma-D-glutamyl-L-lysyl-D-alanyl-D-alanine + UDP-N-acetyl-D-glucosamine ⇌ Undecaprenyl-diphospho-N-acetylmuramoyl-(N-acetylglucosamine)-L-alanyl-gamma-D-glutamyl-L-lysyl-D-alanyl-D-alanine + UDP + H+ | cytosol | - | - | -

Genes: k141_28_26, k141_61_29